One subsystem of AGORA2 Enterobacter nov ERR2221350, a genome-scale metabolic model of Enterobacter nov ERR2221350, version 2.01: 29 reactions and 50 genes.

1. 5-dehydro-D-gluconate reductase, EC 1.1.1.69
   5-Dehydro-D-gluconate + H+ + NADPH ⇌ D-gluconate + NADP+  (cytosol)
   Genes: ERR2221350.contigs.RAST.CDS.507 or ERR2221350.contigs.RAST.CDS.3938
   MetaNetX MNXR7181

2. gluconokinase, EC 2.7.1.12
   ATP + D-gluconate → 6-Phospho-D-gluconate + ADP + H+  (cytosol)
   Genes: ERR2221350.contigs.RAST.CDS.2408
   Rhea 19436; KEGG R01737; MetaNetX MNXR100390

3. 6-phosphogluconate dehydratase, EC 4.2.1.12
   6-Phospho-D-gluconate → 2-Dehydro-3-deoxy-D-gluconate 6-phosphate + H2O  (cytosol)
   Genes: ERR2221350.contigs.RAST.CDS.5379
   MetaNetX MNXR1874

4. 2-dehydro-3-deoxy-phosphogluconate aldolase, EC 4.1.2.14
   2-Dehydro-3-deoxy-D-gluconate 6-phosphate → Glyceraldehyde 3-phosphate + Pyruvate  (cytosol)

5. 2-Deoxy-D-ribose-5-phosphate acetaldehyde-lyase, EC 4.1.2.4
   2-deoxy-D-ribose 5-phosphate(2-) ⇌ Acetaldehyde + Glyceraldehyde 3-phosphate  (cytosol)
   Genes: ERR2221350.contigs.RAST.CDS.3242 or ERR2221350.contigs.RAST.CDS.2007
   MetaNetX MNXR50871

6. Transaldolase, EC 2.2.1.2
   Glyceraldehyde 3-phosphate + Sedoheptulose 7-phosphate ⇌ D-Erythrose 4-phosphate + D-Fructose 6-phosphate  (cytosol)
   Genes: ERR2221350.contigs.RAST.CDS.1981 or ERR2221350.contigs.RAST.CDS.1354 or ERR2221350.contigs.RAST.CDS.2568
   KEGG R01827; MetaNetX MNXR104715

7. Sedoheptulose 1,7-bisphosphate D-glyceraldehyde-3-phosphate-lyase, EC 4.1.2.13
   Sedoheptulose 1,7-bisphosphate ⇌ Dihydroxyacetone phosphate + D-Erythrose 4-phosphate  (cytosol)
   Genes: ERR2221350.contigs.RAST.CDS.733 or ERR2221350.contigs.RAST.CDS.1592
   MetaNetX MNXR2186

8. Transketolase, EC 2.2.1.1
   D-Erythrose 4-phosphate + D-xylulose 5-phosphate(2-) ⇌ D-Fructose 6-phosphate + Glyceraldehyde 3-phosphate  (cytosol)
   Genes: (ERR2221350.contigs.RAST.CDS.1353 or ERR2221350.contigs.RAST.CDS.470 or ERR2221350.contigs.RAST.CDS.742 or ERR2221350.contigs.RAST.CDS.4970 or ERR2221350.contigs.RAST.CDS.3292) or (ERR2221350.contigs.RAST.CDS.619 or ERR2221350.contigs.RAST.CDS.4851 or ERR2221350.contigs.RAST.CDS.662 or ERR2221350.contigs.RAST.CDS.4328) or (ERR2221350.contigs.RAST.CDS.4327 or ERR2221350.contigs.RAST.CDS.663 or ERR2221350.contigs.RAST.CDS.4852 or ERR2221350.contigs.RAST.CDS.620)
   KEGG R01830; MetaNetX MNXR104869

9. Transketolase, EC 2.2.1.1
   alpha-D-Ribose 5-phosphate + D-xylulose 5-phosphate(2-) ⇌ Glyceraldehyde 3-phosphate + Sedoheptulose 7-phosphate  (cytosol)
   Genes: (ERR2221350.contigs.RAST.CDS.1353 or ERR2221350.contigs.RAST.CDS.470 or ERR2221350.contigs.RAST.CDS.742 or ERR2221350.contigs.RAST.CDS.4970 or ERR2221350.contigs.RAST.CDS.3292) or (ERR2221350.contigs.RAST.CDS.619 or ERR2221350.contigs.RAST.CDS.662 or ERR2221350.contigs.RAST.CDS.4328 or ERR2221350.contigs.RAST.CDS.4851) or (ERR2221350.contigs.RAST.CDS.663 or ERR2221350.contigs.RAST.CDS.4852 or ERR2221350.contigs.RAST.CDS.620 or ERR2221350.contigs.RAST.CDS.4327)
   MetaNetX MNXR104868

10. ATPSedoheptulose 7-phosphate 1-phosphotransferase, EC 2.7.1.11
   ATP + Sedoheptulose 7-phosphate → ADP + H+ + Sedoheptulose 1,7-bisphosphate  (cytosol)
   Genes: ERR2221350.contigs.RAST.CDS.1142 or ERR2221350.contigs.RAST.CDS.1084
   MetaNetX MNXR4174

11. Phosphogluconate Dehydrogenase, EC 1.1.1.351, 1.1.1.44
   6-Phospho-D-gluconate + NADP+ → CO2 + NADPH + D-ribulose 5-phosphate(2-)  (cytosol)
   Genes: ERR2221350.contigs.RAST.CDS.6261
   Rhea 10119; KEGG R01528; MetaNetX MNXR100389

12. Ribulose 5-Phosphate 3-Epimerase, EC 5.1.3.1
   D-ribulose 5-phosphate(2-) ⇌ D-xylulose 5-phosphate(2-)  (cytosol)
   Genes: ERR2221350.contigs.RAST.CDS.2375 or ERR2221350.contigs.RAST.CDS.3245
   KEGG R01529; MetaNetX MNXR104083

13. Ribose-5-Phosphate Isomerase, EC 5.3.1.6
   alpha-D-Ribose 5-phosphate ⇌ D-ribulose 5-phosphate(2-)  (cytosol)
   Genes: ERR2221350.contigs.RAST.CDS.723 or (ERR2221350.contigs.RAST.CDS.5808 or ERR2221350.contigs.RAST.CDS.1355)
   MetaNetX MNXR104084

14. phosphogluconate dehydrogenase, NAD-dependent
   6-Phospho-D-gluconate + NAD+ → CO2 + NADH + D-ribulose 5-phosphate(2-)  (cytosol)
   Genes: ERR2221350.contigs.RAST.CDS.6261
   MetaNetX MNXR22552

15. Deoxyribokinase, EC 2.7.1.15
   ATP + 2-deoxy-D-ribose → 2-deoxy-D-ribose 5-phosphate(2-) + ADP + H+  (cytosol)
   Genes: ERR2221350.contigs.RAST.CDS.6078 or ERR2221350.contigs.RAST.CDS.1043 or ERR2221350.contigs.RAST.CDS.4131 or ERR2221350.contigs.RAST.CDS.3246 or ERR2221350.contigs.RAST.CDS.3666
   Rhea 30874; KEGG R02750; MetaNetX MNXR97781

16. 2-Deoxy-D-Ribose 1-Phosphate 1, 5-Phosphomutase Ec:5.4.2.7
   2-Deoxy-D-ribose 1-phosphate ⇌ 2-deoxy-D-ribose 5-phosphate(2-)  (cytosol)
   Genes: ERR2221350.contigs.RAST.CDS.2005
   MetaNetX MNXR4396

17. beta-D-Glucose-6-phosphateNADP+ 1-oxoreductase, EC 1.1.1.49
   beta-D-glucose 6-phosphate + NADP+ ⇌ 6-phospho-D-glucono-1,5-lactone + H+ + NADPH  (cytosol)
   Genes: ERR2221350.contigs.RAST.CDS.5380
   MetaNetX MNXR2456

18. 6-Phosphogluconolactonase, EC 3.1.1.31
   6-phospho-D-glucono-1,5-lactone + H2O → 6-Phospho-D-gluconate + H+  (cytosol)
   Genes: ERR2221350.contigs.RAST.CDS.4281
   Rhea 12559; KEGG R02035; MetaNetX MNXR102539

19. glucose 6-phosphate dehydrogenase
   D-Glucose 6-phosphate + NADP+ → 6-phospho-D-glucono-1,5-lactone + H+ + NADPH  (cytosol)
   Genes: ERR2221350.contigs.RAST.CDS.5380

20. Glucose dehydrogenase (ubiquinone-8 as acceptor), periplasmatic
   D-glucose [periplasm] + H2O [periplasm] + Ubiquinone-8 [cytosol] → D-gluconate [periplasm] + H+ [periplasm] + Ubiquinol-8 [cytosol]

21. L-idonate 5-dehydrogenase, EC 1.1.1.264
   5-Dehydro-D-gluconate + H+ + NADH ⇌ L-Idonate + NAD+  (cytosol)
   Genes: ERR2221350.contigs.RAST.CDS.505
   MetaNetX MNXR21918

22. L-indonate 5-dehydrogenase (NADP), EC 1.1.1.264
   5-Dehydro-D-gluconate + H+ + NADPH → L-Idonate + NADP+  (cytosol)
   Genes: ERR2221350.contigs.RAST.CDS.505
   MetaNetX MNXR6719

23. Phosphopentomutase, EC 5.4.2.-, 5.4.2.2, 5.4.2.7
   alpha-D-Ribose 1-phosphate ⇌ alpha-D-Ribose 5-phosphate  (cytosol)
   Genes: ERR2221350.contigs.RAST.CDS.2005
   MetaNetX MNXR103115

24. Phosphoribosylpyrophosphate Synthetase, EC 2.7.6.1
   ATP + alpha-D-Ribose 5-phosphate ⇌ AMP + H+ + 5-Phospho-alpha-D-ribose 1-diphosphate  (cytosol)
   Genes: ERR2221350.contigs.RAST.CDS.2353 or ERR2221350.contigs.RAST.CDS.2163
   MetaNetX MNXR103215

25. Ribokinase, EC 2.7.1.15
   ATP + D-ribose → ADP + H+ + alpha-D-Ribose 5-phosphate  (cytosol)
   Genes: ERR2221350.contigs.RAST.CDS.4131 or ERR2221350.contigs.RAST.CDS.6078 or ERR2221350.contigs.RAST.CDS.1043 or ERR2221350.contigs.RAST.CDS.3246 or ERR2221350.contigs.RAST.CDS.3666
   MetaNetX MNXR103431

26. D-Ribulokinase, EC 2.7.1.47
   ATP + D-ribulose → ADP + H+ + D-ribulose 5-phosphate(2-)  (cytosol)
   Genes: ERR2221350.contigs.RAST.CDS.2759 or ERR2221350.contigs.RAST.CDS.1591

27. L-ribulokinase (L-ribulose), EC 2.7.1.16
   ATP + L-Ribulose → ADP + H+ + L-Ribulose 5-phosphate  (cytosol)
   Genes: ERR2221350.contigs.RAST.CDS.2759
   MetaNetX MNXR5448

28. Xylitol Dehydrogenase (D-Xyulose-Forming), EC 1.1.1.9
   NAD+ + xylitol ⇌ H+ + NADH + D-xylulose  (cytosol)
   Genes: ERR2221350.contigs.RAST.CDS.4204
   MetaNetX MNXR84426

29. Xylulokinase, EC 2.7.1.17
   ATP + D-xylulose → ADP + H+ + D-xylulose 5-phosphate(2-)  (cytosol)
   Genes: ERR2221350.contigs.RAST.CDS.1586 or ERR2221350.contigs.RAST.CDS.6022 or ERR2221350.contigs.RAST.CDS.1205 or ERR2221350.contigs.RAST.CDS.3241
   KEGG R01639; MetaNetX MNXR105255

Genes: ERR2221350.contigs.RAST.CDS.507, ERR2221350.contigs.RAST.CDS.3938, ERR2221350.contigs.RAST.CDS.6078, ERR2221350.contigs.RAST.CDS.1043, ERR2221350.contigs.RAST.CDS.4131, ERR2221350.contigs.RAST.CDS.3246, ERR2221350.contigs.RAST.CDS.3666, ERR2221350.contigs.RAST.CDS.3242, ERR2221350.contigs.RAST.CDS.2007, ERR2221350.contigs.RAST.CDS.5379, ERR2221350.contigs.RAST.CDS.733, ERR2221350.contigs.RAST.CDS.1592, ERR2221350.contigs.RAST.CDS.5380, ERR2221350.contigs.RAST.CDS.6261, ERR2221350.contigs.RAST.CDS.2408, ERR2221350.contigs.RAST.CDS.505, ERR2221350.contigs.RAST.CDS.1142, ERR2221350.contigs.RAST.CDS.1084, ERR2221350.contigs.RAST.CDS.4281, ERR2221350.contigs.RAST.CDS.2005, ERR2221350.contigs.RAST.CDS.2353, ERR2221350.contigs.RAST.CDS.2163, ERR2221350.contigs.RAST.CDS.2759, ERR2221350.contigs.RAST.CDS.1591, ERR2221350.contigs.RAST.CDS.2375, ERR2221350.contigs.RAST.CDS.3245, ERR2221350.contigs.RAST.CDS.723, ERR2221350.contigs.RAST.CDS.5808, ERR2221350.contigs.RAST.CDS.1355, ERR2221350.contigs.RAST.CDS.1981, ERR2221350.contigs.RAST.CDS.1354, ERR2221350.contigs.RAST.CDS.2568, ERR2221350.contigs.RAST.CDS.1353, ERR2221350.contigs.RAST.CDS.470, ERR2221350.contigs.RAST.CDS.742, ERR2221350.contigs.RAST.CDS.4970, ERR2221350.contigs.RAST.CDS.3292, ERR2221350.contigs.RAST.CDS.619, ERR2221350.contigs.RAST.CDS.662, ERR2221350.contigs.RAST.CDS.4328, ERR2221350.contigs.RAST.CDS.4851, ERR2221350.contigs.RAST.CDS.663, ERR2221350.contigs.RAST.CDS.4852, ERR2221350.contigs.RAST.CDS.620, ERR2221350.contigs.RAST.CDS.4327, ERR2221350.contigs.RAST.CDS.1586, ERR2221350.contigs.RAST.CDS.6022, ERR2221350.contigs.RAST.CDS.1205, ERR2221350.contigs.RAST.CDS.3241, ERR2221350.contigs.RAST.CDS.4204

Subsystem: Pentose phosphate pathway